One subsystem of 2702.332 (emmamglass/Gardnerella_Pangenome), a genome-scale metabolic model of Gardnerella vaginalis: 14 reactions and 9 genes.
The model file names no subsystems; reactions are grouped by the subsystem or pathway that their identifiers have in BiGG, VMH, KEGG or MetaCyc, so a group may be only a fragment of its pathway.
The model names genes by KEGG entries, such as lpil:LIP_0154. These are probably homologs, not this organism's own genes.

- ATP + 5-Formyltetrahydrofolate => 5-10-Methenyltetrahydrofolate + ADP + Phosphate in the cytosol. 5-Formyltetrahydrofolate Cyclo-Ligase (EC 6.3.3.2), encoded by lpil:LIP_0154.
- H+ + 10-Formyltetrahydrofolate <=> H2O + 5-10-Methenyltetrahydrofolate in the cytosol. Methenyltetrahydrofolate Cyclohydrolase (EC 3.5.4.9), encoded by gva:HMPREF0424_0600.
- NADPH + 5-10-Methenyltetrahydrofolate <=> NADP + 5-10-Methylenetetrahydrofolate in the cytosol. Methylenetetrahydrofolate Dehydrogenase (Nadp+) (EC 1.5.1.5), encoded by gva:HMPREF0424_0600.
- NADH + H+ + 5-10-Methylenetetrahydrofolate <=> NAD + 5-Methyltetrahydrofolate in the cytosol. 5-Methyltetrahydrofolate:Nad+ Oxidoreductase (EC 1.5.1.20), encoded by gva:HMPREF0424_0933.
- NADPH + H+ + 5-10-Methylenetetrahydrofolate <=> NADP + 5-Methyltetrahydrofolate in the cytosol. 5,10-methylenetetrahydrofolate reductase (FADH)-(NADP) (EC 1.5.1.20), encoded by gva:HMPREF0424_0933.
- 2 H+ + Tetrahydrofolate + N-Formyl-GAR <=> H2O + 5-10-Methenyltetrahydrofolate + GAR in the cytosol. N2-Formyl-N1-(5-phospho-D-ribosyl)glycinamide formyltransferase (EC 2.1.2.2), encoded by gva:HMPREF0424_1029.
- Folate + 2 NADPH + 2 H+ <=> Tetrahydrofolate + 2 NADP in the cytosol. 5,6,7,8-Tetrahydrofolate:Nadp+ Oxidoreductase (EC 1.5.1.3), encoded by gva:HMPREF0424_0405.
- NADP + Tetrahydrofolate <=> NADPH + H+ + Dihydrofolate in the cytosol. 5,6,7,8-tetrahydrofolate:NADP+ oxidoreductase (EC 1.5.1.3), encoded by gva:HMPREF0424_0405.
- Dihydrofolate + NAD <=> NADH + H+ + Folate in the cytosol. Dihydrofolate:NAD+ oxidoreductase (EC 1.5.1.3), encoded by gva:HMPREF0424_0405.
- 2 NAD + Tetrahydrofolate <=> 2 NADH + 2 H+ + Folate in the cytosol. 5,6,7,8-Tetrahydrofolate:NAD+ oxidoreductase (EC 1.5.1.3), encoded by gva:HMPREF0424_0405.
- NADP + Dihydrofolate <=> NADPH + H+ + Folate in the cytosol. Dihydrofolate:NADP+ oxidoreductase (EC 1.5.1.3), encoded by gva:HMPREF0424_0405.
- NADH + H+ + Dihydrofolate <=> NAD + Tetrahydrofolate in the cytosol. 5,6,7,8-Tetrahydrofolate:NAD+ oxidoreductase (EC 1.5.1.3), encoded by gva:HMPREF0424_0405.
- ATP + Formate + Tetrahydrofolate <=> ADP + Phosphate + 10-Formyltetrahydrofolate in the cytosol. Formate--Tetrahydrofolate Ligase (EC 6.3.4.3), encoded by gva:HMPREF0424_1261.
- L-Methionyl-tRNA + 10-Formyltetrahydrofolate <=> N-Formylmethionyl-tRNA + H+ + Tetrahydrofolate in the cytosol. 10-Formyltetrahydrofolate:L-methionyl-tRNA N-formyltransferase (EC 2.1.2.9), encoded by tmr:Tmar_0918 or thep:DYI95_004580 or gva:HMPREF0424_0899.

Genes: gva:HMPREF0424_0405, gva:HMPREF0424_1261, tmr:Tmar_0918, thep:DYI95_004580, gva:HMPREF0424_0899, lpil:LIP_0154, gva:HMPREF0424_0600, gva:HMPREF0424_0933, gva:HMPREF0424_1029

Subsystem: One carbon pool by folate